# Carbon metabolism - Alistipes finegoldii
KEGG pathway afd01200
Organism: Alistipes finegoldii (Prokaryotes > Bacteria > Bacteroidota > Alistipes)
The steps and any description are KEGG's general ones. This genome's genes are matched to them by orthology.
Class: Pathway map

Carbon metabolism is the most basic aspect of life. This map presents an overall view of central carbon metabolism, where the number of carbons is shown for each compound denoted by a circle, excluding a cofactor (CoA, CoM, THF, or THMPT) that is replaced by an asterisk. The map contains carbon utilization pathways of glycolysis (map00010), pentose phosphate pathway (map00030), and citrate cycle (map00020), and six known carbon fixation pathways (map00710 and map00720) as well as some pathways of methane metabolism (map00680). The six carbon fixation pathways are: (1) reductive pentose phosphate cycle (Calvin cycle) in plants and cyanobacteria that perform oxygenic photosynthesis, (2) reductive citrate cycle in photosynthetic green sulfur bacteria and some chemolithoautotrophs, (3) 3-hydroxypropionate bi-cycle in photosynthetic green nonsulfur bacteria, two variants of 4-hydroxybutyrate pathways in Crenarchaeota called (4) hydroxypropionate-hydroxybutyrate cycle and (5) dicarboxylate-hydroxybutyrate cycle, and (6) reductive acetyl-CoA pathway in methanogenic bacteria.

Glycolysis (Embden-Meyerhof pathway), glucose => pyruvate (module M00001, complete in this genome):
Step 1: alpha-D-Glucose => alpha-D-Glucose 6-phosphate. ATP + alpha-D-Glucose <=> ADP + alpha-D-Glucose 6-phosphate (R01786, EC 2.7.1.2). Catalysed by glucokinase: Alfi_1268, Alfi_2566, Alfi_2667.
Step 2: alpha-D-Glucose 6-phosphate <=> D-Fructose 6-phosphate (R13199, EC 5.3.1.9). Catalysed by glucose-6-phosphate isomerase: Alfi_1977.
Step 3: D-Fructose 6-phosphate => D-Fructose 1,6-bisphosphate. ATP + D-Fructose 6-phosphate <=> ADP + D-Fructose 1,6-bisphosphate (R00756, EC 2.7.1.11). Catalysed by 6-phosphofructokinase 1: Alfi_2224; ATP-dependent phosphofructokinase / diphosphate-dependent phosphofructokinase: Alfi_2910.
Step 4: D-Fructose 1,6-bisphosphate <=> Glycerone phosphate + D-Glyceraldehyde 3-phosphate (R01068, EC 4.1.2.13). Catalysed by fructose-bisphosphate aldolase, class II: Alfi_1175; fructose-bisphosphate aldolase, class I: Alfi_3241.
Step 5: Glycerone phosphate <=> D-Glyceraldehyde 3-phosphate. D-Glyceraldehyde 3-phosphate <=> Glycerone phosphate (R01015, EC 5.3.1.1). Catalysed by triosephosphate isomerase (TIM): Alfi_1746.
Step 6: D-Glyceraldehyde 3-phosphate <=> 3-Phospho-D-glyceroyl phosphate. D-Glyceraldehyde 3-phosphate + Orthophosphate + NAD+ <=> 3-Phospho-D-glyceroyl phosphate + NADH + H+ (R01061, EC 1.2.1.12). Catalysed by glyceraldehyde 3-phosphate dehydrogenase (phosphorylating): Alfi_0608.
Step 7: 3-Phospho-D-glyceroyl phosphate <=> 3-Phospho-D-glycerate. ATP + 3-Phospho-D-glycerate <=> ADP + 3-Phospho-D-glyceroyl phosphate (R01512, EC 2.7.2.3). Catalysed by phosphoglycerate kinase: Alfi_1473.
Step 8: 3-Phospho-D-glycerate <=> 2-Phospho-D-glycerate. 2-Phospho-D-glycerate <=> 3-Phospho-D-glycerate (R01518, EC 5.4.2.11, 5.4.2.12). Catalysed by 2,3-bisphosphoglycerate-dependent phosphoglycerate mutase: Alfi_3239; 2,3-bisphosphoglycerate-independent phosphoglycerate mutase: Alfi_2953.
Step 9: 2-Phospho-D-glycerate <=> Phosphoenolpyruvate. 2-Phospho-D-glycerate <=> Phosphoenolpyruvate + H2O (R00658, EC 4.2.1.11). Catalysed by enolase 1/2/3: Alfi_1065.
Step 10: Phosphoenolpyruvate => Pyruvate. ATP + Pyruvate <=> ADP + Phosphoenolpyruvate (R00200, EC 2.7.1.40). Catalysed by pyruvate kinase: Alfi_0125.

Pentose phosphate pathway, non-oxidative phase, fructose-6P => ribose-5P (module M00007, complete in this genome):
Step 1: D-Fructose 6-phosphate + D-Glyceraldehyde 3-phosphate <=> D-Erythrose 4-phosphate + D-Xylulose 5-phosphate (R01067, EC 2.2.1.1). Catalysed by transketolase: Alfi_0409, Alfi_2423.
Step 2: D-Erythrose 4-phosphate + D-Fructose 6-phosphate <=> Sedoheptulose 7-phosphate + D-Glyceraldehyde 3-phosphate. Sedoheptulose 7-phosphate + D-Glyceraldehyde 3-phosphate <=> D-Erythrose 4-phosphate + D-Fructose 6-phosphate (R08575, EC 2.2.1.2). Catalysed by transaldolase: Alfi_0719.
Step 3: Sedoheptulose 7-phosphate + D-Glyceraldehyde 3-phosphate <=> D-Ribose 5-phosphate + D-Xylulose 5-phosphate (R01641, EC 2.2.1.1). Catalysed by transketolase: Alfi_0409, Alfi_2423.
Step 4: D-Xylulose 5-phosphate <=> D-Ribulose 5-phosphate. D-Ribulose 5-phosphate <=> D-Xylulose 5-phosphate (R01529, EC 5.1.3.1). Catalysed by ribulose-phosphate 3-epimerase: Alfi_2542.
Step 5: D-Ribulose 5-phosphate <=> D-Ribose 5-phosphate. D-Ribose 5-phosphate <=> D-Ribulose 5-phosphate (R01056, EC 5.3.1.6). Catalysed by ribose 5-phosphate isomerase B: Alfi_2504.

Glycine cleavage system (module M00621, complete in this genome):
Step 1: Glycine + Lipoylprotein <=> [Protein]-S8-aminomethyldihydrolipoyllysine + CO2 (R03425, EC 1.4.4.2). Catalysed by glycine cleavage system P protein (glycine dehydrogenase): Alfi_1134.
Step 2: [Protein]-S8-aminomethyldihydrolipoyllysine + Tetrahydrofolate <=> Dihydrolipoylprotein + 5,10-Methylenetetrahydrofolate + Ammonia (R04125, EC 2.1.2.10). Catalysed by glycine cleavage system T protein (aminomethyltransferase): Alfi_1990.
Step 3: Dihydrolipoylprotein => Lipoylprotein. Dihydrolipoylprotein + NAD+ <=> Lipoylprotein + NADH + H+ (R03815, EC 1.8.1.4). Catalysed by dihydrolipoyl dehydrogenase: Alfi_3291.
Step 4: From the substrate of step 2: Glycine + Tetrahydrofolate => Ammonia + 5,10-Methylenetetrahydrofolate. Glycine + Tetrahydrofolate + NAD+ <=> 5,10-Methylenetetrahydrofolate + Ammonia + CO2 + NADH + H+ (R01221, EC 1.4.1.27). Catalysed by glycine cleavage system P protein (glycine dehydrogenase): Alfi_1134; dihydrolipoyl dehydrogenase: Alfi_3291; glycine cleavage system T protein (aminomethyltransferase): Alfi_1990; glycine cleavage system H protein: Alfi_0935.

Serine biosynthesis, glycerate-3P => serine (module M00020, complete in this genome):
Step 1: 3-Phospho-D-glycerate => 3-Phosphonooxypyruvate. 3-Phospho-D-glycerate + NAD+ <=> 3-Phosphonooxypyruvate + NADH + H+ (R01513, EC 1.1.1.95). Catalysed by D-3-phosphoglycerate dehydrogenase / 2-oxoglutarate reductase: Alfi_3274.
Step 2: 3-Phosphonooxypyruvate => O-Phospho-L-serine. O-Phospho-L-serine + 2-Oxoglutarate <=> 3-Phosphonooxypyruvate + L-Glutamate (R04173, EC 2.6.1.52). Catalysed by phosphoserine aminotransferase: Alfi_3275.
Step 3: O-Phospho-L-serine => L-Serine. O-Phospho-L-serine + H2O <=> L-Serine + Orthophosphate (R00582, EC 3.1.3.3). Catalysed by phosphoserine phosphatase: Alfi_2808.

Pyruvate oxidation, pyruvate => acetyl-CoA (module M00307, complete in this genome):
Step 1: Pyruvate + Thiamin diphosphate => 2-(alpha-Hydroxyethyl)thiamine diphosphate. Reaction R00014. No gene is listed for this step.
Step 2: 2-(alpha-Hydroxyethyl)thiamine diphosphate + Enzyme N6-(lipoyl)lysine => [Dihydrolipoyllysine-residue acetyltransferase] S-acetyldihydrolipoyllysine + Thiamin diphosphate. Reaction R03270. No gene is listed for this step.
Step 3: [Dihydrolipoyllysine-residue acetyltransferase] S-acetyldihydrolipoyllysine => Acetyl-CoA + Enzyme N6-(dihydrolipoyl)lysine. Reaction R02569. No gene is listed for this step.
* Alternative to steps 1-3: Pyruvate => Acetyl-CoA. Pyruvate + CoA + NAD+ <=> Acetyl-CoA + CO2 + NADH + H+ (R00209, EC 1.2.1.104). Catalysed by dihydrolipoyl dehydrogenase: Alfi_3291. Alternatively: 2 Reduced ferredoxin + Acetyl-CoA + CO2 + 2 H+ <=> 2 Oxidized ferredoxin + Pyruvate + CoA (R01196, EC 1.2.7.1, 1.2.7.11). Catalysed by 2-oxoglutarate/2-oxoacid ferredoxin oxidoreductase subunit alpha: Alfi_0047, Alfi_3271; 2-oxoglutarate/2-oxoacid ferredoxin oxidoreductase subunit beta: Alfi_0048, Alfi_3270; pyruvate-ferredoxin/flavodoxin oxidoreductase: Alfi_0159. Alternatively: Pyruvate + CoA + Oxidized flavodoxin <=> Acetyl-CoA + CO2 + Reduced flavodoxin (R10866, EC 1.2.8.1). Catalysed by pyruvate-ferredoxin/flavodoxin oxidoreductase: Alfi_0159.
Step 4: Enzyme N6-(dihydrolipoyl)lysine => Enzyme N6-(lipoyl)lysine. Enzyme N6-(dihydrolipoyl)lysine + NAD+ <=> Enzyme N6-(lipoyl)lysine + NADH + H+ (R07618, EC 1.8.1.4). Catalysed by dihydrolipoyl dehydrogenase: Alfi_3291.

CAM (Crassulacean acid metabolism), light (module M00169, complete in this genome):
Step 1: (S)-Malate <=> Pyruvate + CO2. (S)-Malate + NADP+ <=> Pyruvate + CO2 + NADPH + H+ (R00216, EC 1.1.1.40). Catalysed by malate dehydrogenase (oxaloacetate-decarboxylating)(NADP+): Alfi_2515.
Step 2: Pyruvate => Phosphoenolpyruvate. ATP + Pyruvate + Orthophosphate <=> AMP + Phosphoenolpyruvate + Diphosphate (R00206, EC 2.7.9.1). Catalysed by pyruvate, orthophosphate dikinase: Alfi_0243.

Reductive citrate cycle (Arnon-Buchanan cycle) (module M00173, partly present):
Step 1: Acetyl-CoA <=> Pyruvate. Reaction R01196 (Alfi_0047, Alfi_3271, Alfi_0048, Alfi_3270, Alfi_0159), as in the alternative to steps 1-3 of module M00307. Alternatively: Reaction R10866 (Alfi_0159), as in the alternative to steps 1-3 of module M00307.
Step 2: Pyruvate => Phosphoenolpyruvate. Reaction R00206 (Alfi_0243), as in step 2 of module M00169.
Step 3: Phosphoenolpyruvate => Oxaloacetate. Reaction R00345. No gene is listed for this step.
* Alternative to steps 2-3: Pyruvate => Oxaloacetate. ATP + Pyruvate + HCO3- <=> ADP + Orthophosphate + Oxaloacetate (R00344, EC 6.4.1.1). Catalysed by pyruvate carboxylase subunit B: Alfi_2971.
Step 4: Oxaloacetate <=> (S)-Malate. (S)-Malate + NAD+ <=> Oxaloacetate + NADH + H+ (R00342, EC 1.1.1.37). Catalysed by malate dehydrogenase: Alfi_0936, Alfi_1169.
Step 5: (S)-Malate <=> Fumarate. (S)-Malate <=> Fumarate + H2O (R01082, EC 4.2.1.2). Catalysed by fumarate hydratase, class I: Alfi_1174.
Step 6: Fumarate <=> Succinate. Quinone + Succinate <=> Hydroquinone + Fumarate (R02164, EC 1.3.5.1). Catalysed by succinate dehydrogenase flavoprotein subunit: Alfi_2237; succinate dehydrogenase iron-sulfur subunit: Alfi_2236; succinate dehydrogenase cytochrome b subunit: Alfi_2238.
Step 7: Succinate <=> Succinyl-CoA. Reaction R00405. No gene is listed for this step.
Step 8: Succinyl-CoA <=> 2-Oxoglutarate. 2 Reduced ferredoxin + Succinyl-CoA + CO2 + 2 H+ <=> 2 Oxidized ferredoxin + 2-Oxoglutarate + CoA (R01197, EC 1.2.7.11, 1.2.7.3). Catalysed by 2-oxoglutarate/2-oxoacid ferredoxin oxidoreductase subunit alpha: Alfi_0047, Alfi_3271; 2-oxoglutarate/2-oxoacid ferredoxin oxidoreductase subunit beta: Alfi_0048, Alfi_3270; 2-oxoglutarate ferredoxin oxidoreductase subunit delta: Alfi_3272; 2-oxoglutarate ferredoxin oxidoreductase subunit gamma: Alfi_3269.
Step 9: 2-Oxoglutarate <=> Isocitrate. Reaction R00267. No gene is listed for this step.
Step 10: Isocitrate => cis-Aconitate. Reaction R01900. No gene is listed for this step.
Step 11: cis-Aconitate => Citrate. Reaction R01325. No gene is listed for this step.
Step 12: Citrate => (3S)-Citryl-CoA. Reaction R01322. No gene is listed for this step.
Step 13: (3S)-Citryl-CoA => Oxaloacetate + Acetyl-CoA. Reaction R00354. No gene is listed for this step.

Propanoyl-CoA metabolism, propanoyl-CoA => succinyl-CoA (module M00741, partly present):
Step 1: Propanoyl-CoA => (S)-Methylmalonyl-CoA. Reaction R01859. No gene is listed for this step.
Step 2: (S)-Methylmalonyl-CoA => (R)-Methylmalonyl-CoA. (R)-Methylmalonyl-CoA <=> (S)-Methylmalonyl-CoA (R02765, EC 5.1.99.1). Catalysed by methylmalonyl-CoA/ethylmalonyl-CoA epimerase: Alfi_2933.
Step 3: (R)-Methylmalonyl-CoA <=> Succinyl-CoA (R00833, EC 5.4.99.2). Catalysed by methylmalonyl-CoA mutase: Alfi_2389, Alfi_2390.

Further reactions:
* (2S)-Ethylmalonyl-CoA <=> (2R)-Ethylmalonyl-CoA (R09979, EC 5.1.99.1). Catalysed by methylmalonyl-CoA/ethylmalonyl-CoA epimerase: Alfi_2933.
* D-Erythrose 4-phosphate + Glycerone phosphate => Sedoheptulose 1,7-bisphosphate. Sedoheptulose 1,7-bisphosphate <=> Glycerone phosphate + D-Erythrose 4-phosphate (R01829, EC 4.1.2.13). Catalysed by fructose-bisphosphate aldolase, class II: Alfi_1175; fructose-bisphosphate aldolase, class I: Alfi_3241.
* Glycine => L-Serine. 5,10-Methylenetetrahydrofolate + Glycine + H2O <=> Tetrahydrofolate + L-Serine (R00945, EC 2.1.2.1). Catalysed by glycine hydroxymethyltransferase: Alfi_3069.
* Coenzyme M 7-mercaptoheptanoylthreonine-phosphate heterodisulfide => Coenzyme B + Coenzyme M. Coenzyme B + Coenzyme M + 2 Oxidized ferredoxin <=> Coenzyme M 7-mercaptoheptanoylthreonine-phosphate heterodisulfide + 2 Reduced ferredoxin + 2 H+ (R11931, EC 1.8.7.3). Catalysed by heterodisulfide reductase subunit A2: Alfi_2101; heterodisulfide reductase subunit B2: Alfi_2100; heterodisulfide reductase subunit C2: Alfi_2099.
* Coenzyme M 7-mercaptoheptanoylthreonine-phosphate heterodisulfide => Coenzyme B + Coenzyme M. Coenzyme B + Coenzyme M + 2 Coenzyme F420 + 2 Reduced ferredoxin + 2 H+ <=> Coenzyme M 7-mercaptoheptanoylthreonine-phosphate heterodisulfide + 2 Reduced coenzyme F420 + 2 Oxidized ferredoxin (R11928, EC 1.8.98.4). Catalysed by heterodisulfide reductase subunit A2: Alfi_2101; heterodisulfide reductase subunit B2: Alfi_2100; heterodisulfide reductase subunit C2: Alfi_2099.
* Coenzyme M 7-mercaptoheptanoylthreonine-phosphate heterodisulfide => Coenzyme B + Coenzyme M. Coenzyme B + Coenzyme M + 2 Reduced ferredoxin + 2 H+ <=> Coenzyme M 7-mercaptoheptanoylthreonine-phosphate heterodisulfide + 2 Oxidized ferredoxin + 2 Hydrogen (R11943, EC 1.8.98.5). Catalysed by heterodisulfide reductase subunit A2: Alfi_2101; heterodisulfide reductase subunit B2: Alfi_2100; heterodisulfide reductase subunit C2: Alfi_2099.
* Coenzyme M 7-mercaptoheptanoylthreonine-phosphate heterodisulfide => Coenzyme B + Coenzyme M. Coenzyme B + Coenzyme M + 2 Reduced ferredoxin + 2 CO2 + 2 H+ <=> Coenzyme M 7-mercaptoheptanoylthreonine-phosphate heterodisulfide + 2 Oxidized ferredoxin + 2 Formate (R11944, EC 1.8.98.6). Catalysed by heterodisulfide reductase subunit A2: Alfi_2101; heterodisulfide reductase subunit B2: Alfi_2100; heterodisulfide reductase subunit C2: Alfi_2099.
* Acetate <=> Acetyl phosphate. ATP + Acetate <=> ADP + Acetyl phosphate (R00315, EC 2.7.2.1). Catalysed by acetate kinase: Alfi_0121.
* 10-Formyltetrahydrofolate => 5,10-Methenyltetrahydrofolate. 5,10-Methenyltetrahydrofolate + H2O <=> 10-Formyltetrahydrofolate + H+ (R01655, EC 3.5.4.9). Catalysed by methylenetetrahydrofolate dehydrogenase (NADP+) / methenyltetrahydrofolate cyclohydrolase: Alfi_2333.
* 5,10-Methenyltetrahydrofolate => 5,10-Methylenetetrahydrofolate. 5,10-Methylenetetrahydrofolate + NADP+ <=> 5,10-Methenyltetrahydrofolate + NADPH (R01220, EC 1.5.1.5). Catalysed by methylenetetrahydrofolate dehydrogenase (NADP+) / methenyltetrahydrofolate cyclohydrolase: Alfi_2333.
* 5,10-Methylenetetrahydrofolate => 5-Methyltetrahydrofolate. 5-Methyltetrahydrofolate + NAD+ <=> 5,10-Methylenetetrahydrofolate + NADH + H+ (R07168, EC 1.5.1.54). Catalysed by methylenetetrahydrofolate reductase (NADH): Alfi_0415.
* Oxaloacetate => Phosphoenolpyruvate. ATP + Oxaloacetate <=> ADP + Phosphoenolpyruvate + CO2 (R00341, EC 4.1.1.49). Catalysed by phosphoenolpyruvate carboxykinase (ATP): Alfi_1235.
* D-Ribose 5-phosphate <=> 5-Phospho-alpha-D-ribose 1-diphosphate. ATP + D-Ribose 5-phosphate <=> AMP + 5-Phospho-alpha-D-ribose 1-diphosphate (R01049, EC 2.7.6.1). Catalysed by ribose-phosphate pyrophosphokinase: Alfi_2822.
* 2-Oxoglutarate => Succinyl-CoA. 2-Oxoglutarate + CoA + NAD+ <=> Succinyl-CoA + CO2 + NADH + H+ (R08549, EC 1.2.1.105). Catalysed by dihydrolipoyl dehydrogenase: Alfi_3291.
* alpha-D-Glucose 6-phosphate <=> beta-D-Fructose 6-phosphate (R02740, EC 5.3.1.9). Catalysed by glucose-6-phosphate isomerase: Alfi_1977.
* L-Serine => Ammonia + Pyruvate. L-Serine <=> Pyruvate + Ammonia (R00220, EC 4.3.1.17). Catalysed by L-serine dehydratase: Alfi_2052.

Modules complete in this genome:
* Serine biosynthesis, glycerate-3P => serine (M00020)
* Glycolysis, core module involving three-carbon compounds (M00002)
* PRPP biosynthesis, ribose-5P => PRPP (M00005)
* Glycolysis (Embden-Meyerhof pathway), glucose => pyruvate (M00001)
* Pentose phosphate pathway, non-oxidative phase, fructose-6P => ribose-5P (M00007)
* Glycine cleavage system (M00621)
* Pyruvate oxidation, pyruvate => acetyl-CoA (M00307)
* CAM (Crassulacean acid metabolism), light (M00169)
